A KEGG organism pathway
Organism: Propionibacterium freudenreichii subsp. freudenreichii DSM 20271 (Prokaryotes > Bacteria > Actinomycetota > Propionibacterium)
Genes are placed on KEGG's reference pathway by orthology. The organism may not use every step.

Reaction sequence 1
Step 1: 5-Phospho-alpha-D-ribose 1-diphosphate <=> 1-(5-Phospho-D-ribosyl)-ATP. 1-(5-Phospho-D-ribosyl)-ATP + Diphosphate <=> ATP + 5-Phospho-alpha-D-ribose 1-diphosphate (R01071, EC 2.4.2.17). Catalysed by ATP phosphoribosyltransferase: RM25_1331.
Step 2: 1-(5-Phospho-D-ribosyl)-ATP => Phosphoribosyl-AMP. 1-(5-Phospho-D-ribosyl)-ATP + H2O <=> Phosphoribosyl-AMP + Diphosphate (R04035, EC 3.6.1.31). Catalysed by phosphoribosyl-ATP pyrophosphohydrolase: RM25_1332.
Step 3: Phosphoribosyl-AMP => 5-(5-Phospho-D-ribosylaminoformimino)-1-(5-phosphoribosyl)-imidazole-4-carboxamide. Phosphoribosyl-AMP + H2O <=> 5-(5-Phospho-D-ribosylaminoformimino)-1-(5-phosphoribosyl)-imidazole-4-carboxamide (R04037, EC 3.5.4.19). Catalysed by phosphoribosyl-AMP cyclohydrolase: RM25_0999.
Step 4: 5-(5-Phospho-D-ribosylaminoformimino)-1-(5-phosphoribosyl)-imidazole-4-carboxamide <=> N-(5'-Phospho-D-1'-ribulosylformimino)-5-amino-1-(5''-phospho-D-ribosyl)-4-imidazolecarboxamide (R04640, EC 5.3.1.16). Catalysed by phosphoribosyl isomerase A: RM25_1017.
Step 5: N-(5'-Phospho-D-1'-ribulosylformimino)-5-amino-1-(5''-phospho-D-ribosyl)-4-imidazolecarboxamide => D-erythro-1-(Imidazol-4-yl)glycerol 3-phosphate. N-(5'-Phospho-D-1'-ribulosylformimino)-5-amino-1-(5''-phospho-D-ribosyl)-4-imidazolecarboxamide + L-Glutamine <=> D-erythro-1-(Imidazol-4-yl)glycerol 3-phosphate + 1-(5'-Phosphoribosyl)-5-amino-4-imidazolecarboxamide + L-Glutamate (R04558, EC 4.3.2.10). Catalysed by imidazole glycerol-phosphate synthase subunit HisF: RM25_1281; imidazole glycerol-phosphate synthase subunit HisH: RM25_1016.
Step 6: D-erythro-1-(Imidazol-4-yl)glycerol 3-phosphate => 3-(Imidazol-4-yl)-2-oxopropyl phosphate. D-erythro-1-(Imidazol-4-yl)glycerol 3-phosphate <=> 3-(Imidazol-4-yl)-2-oxopropyl phosphate + H2O (R03457, EC 4.2.1.19). Catalysed by imidazoleglycerol-phosphate dehydratase: RM25_1015.
Step 7: 3-(Imidazol-4-yl)-2-oxopropyl phosphate <=> L-Histidinol phosphate. L-Histidinol phosphate + 2-Oxoglutarate <=> 3-(Imidazol-4-yl)-2-oxopropyl phosphate + L-Glutamate (R03243, EC 2.6.1.9). Catalysed by histidinol-phosphate aminotransferase: RM25_1014.
Step 8: L-Histidinol phosphate => L-Histidinol. L-Histidinol phosphate + H2O <=> L-Histidinol + Orthophosphate (R03013, EC 3.1.3.15). Catalysed by histidinol-phosphatase: RM25_1158.
Step 9: L-Histidinol => L-Histidinal. L-Histidinol + NAD+ <=> L-Histidinal + NADH + H+ (R03012, EC 1.1.1.23). Catalysed by histidinol dehydrogenase: RM25_1013.
Step 10: L-Histidinal => L-Histidine. L-Histidinal + H2O + NAD+ <=> L-Histidine + NADH + H+ (R01163, EC 1.1.1.23). Catalysed by histidinol dehydrogenase: RM25_1013.

Further reactions
  Imidazole-4-acetaldehyde => Imidazole-4-acetate. Imidazole-4-acetaldehyde + NAD+ + H2O <=> Imidazole-4-acetate + NADH + H+ (R04065, EC 1.2.1.3). Catalysed by aldehyde dehydrogenase (NAD+): RM25_1838.
  N-Methylhistamine => Methylimidazole acetaldehyde. N-Methylhistamine + H2O + Oxygen <=> Methylimidazole acetaldehyde + Ammonia + Hydrogen peroxide (R04674, EC 1.4.3.4). Catalysed by monoamine oxidase: RM25_1950.

Name of this pathway: Histidine metabolism - Propionibacterium freudenreichii subsp. freudenreichii DSM 20271
KEGG pathway pfre00340
Class: Metabolism > Amino acid metabolism

Modules complete in this genome
  Histidine biosynthesis, PRPP => histidine (M00026)
